Carbapenem biosynthesis - Prochlorococcus marinus MIT 9312
KEGG pathway pmi00332
Organism: Prochlorococcus marinus MIT 9312 (Prokaryotes > Bacteria > Cyanobacteriota > Prochlorococcus)
The steps and any description are KEGG's general ones. This genome's genes are matched to them by orthology.
Class: Metabolism > Biosynthesis of other secondary metabolites

## Reactions
L-Glutamate => L-Glutamyl 5-phosphate. ATP + L-Glutamate <=> ADP + L-Glutamyl 5-phosphate (R00239, EC 2.7.2.11). Catalysed by glutamate 5-kinase: PMT9312_0796.
L-Glutamyl 5-phosphate => L-Glutamate 5-semialdehyde. L-Glutamate 5-semialdehyde + Orthophosphate + NADP+ <=> L-Glutamyl 5-phosphate + NADPH + H+ (R03313, EC 1.2.1.41). Catalysed by glutamate-5-semialdehyde dehydrogenase: PMT9312_0590.
